Glycerophospholipid metabolism in Paenibacillus sp HGF5 (part 2 of 2)
Subsystem of AGORA2 Paenibacillus sp HGF5, a genome-scale metabolic model of Paenibacillus sp HGF5, version 2.01. It holds 178 reactions and 36 genes.
Reactions are grouped by the subsystem they have in other AGORA2 strains.

- Glycerol 3-phosphate + H+ + fa1coa,Iso-C14:0 CoA Isotetradecanoyl-CoA → 1-isotetradecanoyl-sn-glycerol 3-phosphate (12-methyl-tridecanoyl, iso-C14) + CoA in the cytoplasm. isotetradecanoyl-glycerol-3-phosphate O-acyltransferase (EC 2.3.1.15), encoded by HMPREF9412_RS26900 and HMPREF9412_RS27800.
- 1-isotetradecanoyl-sn-glycerol 3-phosphate (12-methyl-tridecanoyl, iso-C14) + fa1coa,Iso-C14:0 CoA Isotetradecanoyl-CoA → CoA + H+ + 1,2-diisotetradecanoyl-sn-glycerol 3-phosphate (12-methyl-tridecanoyl, iso-C14) in the cytoplasm. isotetradecanoyl-1-acylglycerol-3-phosphate O-acyltransferase (EC 2.3.1.51), encoded by HMPREF9412_RS27815.
- CTP + H+ + 1,2-diisotetradecanoyl-sn-glycerol 3-phosphate (12-methyl-tridecanoyl, iso-C14) → CDP-1,2-diisotetradecanoylglycerol (12-methyl-tridecanoyl, iso-C14) + Diphosphate in the cytoplasm. isotetradecanoyl-phosphatidate cytidylyltransferase (EC 2.7.7.41), encoded by HMPREF9412_RS25590 or HMPREF9412_RS09345.
- CDP-1,2-diisotetradecanoylglycerol (12-methyl-tridecanoyl, iso-C14) + Glycerol 3-phosphate → CMP + H+ + Phosphatidylglycerophosphate (12-methyltridecanoyl, iso-C14) in the cytoplasm. isotetradecanoyl-CDPdiacylglycerolsn-glycerol-3-phosphate 3-phosphatidyltransferase (EC 2.7.8.5), encoded by HMPREF9412_RS00670 or HMPREF9412_RS03070.
- CDP-1,2-diisotetradecanoylglycerol (12-methyl-tridecanoyl, iso-C14) + L-serine → CMP + H+ + Phosphatidylserine (12-methyl-tridecanoyl, iso-C14) in the cytoplasm. isotetradecanoyl-CDPdiacylglycerol-serine O-phosphatidyltransferase (EC 2.7.8.8), encoded by HMPREF9412_RS25305.
- H+ + Phosphatidylserine (12-methyl-tridecanoyl, iso-C14) → CO2 + Phosphatidylethanolamine (12-methyl-tridecanoyl, iso-C14) in the cytoplasm. isotetradecanoyl-phosphatidylserine decarboxylase (EC 4.1.1.65), encoded by HMPREF9412_RS25070.
- Glycerol 3-phosphate + H+ + fa3coa,Iso-C15:0 CoA Isopentadecanoyl-CoA → 1-isopentadecanoyl-sn-glycerol 3-phosphate (13-methyl-tetradecanoyl, iso-C15) + CoA in the cytoplasm. isopentadecanoyl-glycerol-3-phosphate O-acyltransferase (EC 2.3.1.15), encoded by HMPREF9412_RS26900 and HMPREF9412_RS27800.
- 1-isopentadecanoyl-sn-glycerol 3-phosphate (13-methyl-tetradecanoyl, iso-C15) + fa3coa,Iso-C15:0 CoA Isopentadecanoyl-CoA → CoA + H+ + 1,2-diisopentadecanoyl-sn-glycerol 3-phosphate (13-methyl-tetradecanoyl, iso-C15) in the cytoplasm. isopentadecanoyl-1-acylglycerol-3-phosphate O-acyltransferase (EC 2.3.1.51), encoded by HMPREF9412_RS27815.
- CTP + H+ + 1,2-diisopentadecanoyl-sn-glycerol 3-phosphate (13-methyl-tetradecanoyl, iso-C15) → CDP-1,2-diisopentadecanoylglycerol (13-methyl-tetradecanoyl, iso-C15) + Diphosphate in the cytoplasm. isopentadecanoyl-phosphatidate cytidylyltransferase (EC 2.7.7.41), encoded by HMPREF9412_RS09345 or HMPREF9412_RS25590.
- CDP-1,2-diisopentadecanoylglycerol (13-methyl-tetradecanoyl, iso-C15) + Glycerol 3-phosphate → CMP + H+ + Phosphatidylglycerophosphate (13-methyltetradecanoyl, iso-C15) in the cytoplasm. isopentadecanoyl-CDPdiacylglycerolsn-glycerol-3-phosphate 3-phosphatidyltransferase (EC 2.7.8.5), encoded by HMPREF9412_RS03070 or HMPREF9412_RS00670.
- CDP-1,2-diisopentadecanoylglycerol (13-methyl-tetradecanoyl, iso-C15) + L-serine → CMP + H+ + Phosphatidylserine (13-methyl-tetradecanoyl, iso-C15) in the cytoplasm. isopentadecanoyl-CDPdiacylglycerol-serine O-phosphatidyltransferase (EC 2.7.8.8), encoded by HMPREF9412_RS25305.
- H+ + Phosphatidylserine (13-methyl-tetradecanoyl, iso-C15) → CO2 + Phosphatidylethanolamine (13-methyl-tetradecanoyl, iso-C15) in the cytoplasm. isopentadecanoyl-phosphatidylserine decarboxylase (EC 4.1.1.65), encoded by HMPREF9412_RS25070.
- Glycerol 3-phosphate + H+ + fa6coa,Iso-C16:0 CoA Isohexadecanoyl-CoA → 1-isohexadecanoyl-sn-glycerol 3-phosphate (14-methyl-pentadecanoyl, iso-C16) + CoA in the cytoplasm. isohexadecanoyl-glycerol-3-phosphate O-acyltransferase (EC 2.3.1.15), encoded by HMPREF9412_RS26900 and HMPREF9412_RS27800.
- 1-isohexadecanoyl-sn-glycerol 3-phosphate (14-methyl-pentadecanoyl, iso-C16) + fa6coa,Iso-C16:0 CoA Isohexadecanoyl-CoA → CoA + H+ + 1,2-diisohexadecanoyl-sn-glycerol 3-phosphate (14-methyl-pentadecanoyl, iso-C16) in the cytoplasm. isohexadecanoyl-1-acylglycerol-3-phosphate O-acyltransferase (EC 2.3.1.51), encoded by HMPREF9412_RS27815.
- CTP + H+ + 1,2-diisohexadecanoyl-sn-glycerol 3-phosphate (14-methyl-pentadecanoyl, iso-C16) → CDP-1,2-diisohexadecanoylglycerol (14-methyl-pentadecanoyl, iso-C16) + Diphosphate in the cytoplasm. isohexadecanoyl-phosphatidate cytidylyltransferase (EC 2.7.7.41), encoded by HMPREF9412_RS25590 or HMPREF9412_RS09345.
- CDP-1,2-diisohexadecanoylglycerol (14-methyl-pentadecanoyl, iso-C16) + Glycerol 3-phosphate → CMP + H+ + Phosphatidylglycerophosphate (14-methylpentadecanoyl, iso-C16) in the cytoplasm. isohexadecanoyl-CDPdiacylglycerolsn-glycerol-3-phosphate 3-phosphatidyltransferase (EC 2.7.8.5), encoded by HMPREF9412_RS03070 or HMPREF9412_RS00670.
- CDP-1,2-diisohexadecanoylglycerol (14-methyl-pentadecanoyl, iso-C16) + L-serine → CMP + H+ + Phosphatidylserine (14-methyl-pentadecanoyl, iso-C16) in the cytoplasm. isohexadecanoyl-CDPdiacylglycerol-serine O-phosphatidyltransferase (EC 2.7.8.8), encoded by HMPREF9412_RS25305.
- H+ + Phosphatidylserine (14-methyl-pentadecanoyl, iso-C16) → CO2 + Phosphatidylethanolamine (14-methyl-pentadecanoyl, iso-C16) in the cytoplasm. isohexadecanoyl-phosphatidylserine decarboxylase (EC 4.1.1.65), encoded by HMPREF9412_RS25070.
- Glycerol 3-phosphate + fa11coa, Iso-C17:0 CoA Isoheptadecanoyl-CoA → 1-isoheptadecanoyl-sn-glycerol 3-phosphate (15-methyl-hexadecanoyl, iso-C17) + CoA in the cytoplasm. isoheptadecanoyl-glycerol-3-phosphate O-acyltransferase (EC 2.3.1.15), encoded by HMPREF9412_RS26900 and HMPREF9412_RS27800.
- 1-isoheptadecanoyl-sn-glycerol 3-phosphate (15-methyl-hexadecanoyl, iso-C17) + fa11coa, Iso-C17:0 CoA Isoheptadecanoyl-CoA → CoA + 1,2-diisoheptadecanoyl-sn-glycerol 3-phosphate (15-methyl-hexadecanoyl, iso-C17) in the cytoplasm. isoheptadecanoyl-1-acylglycerol-3-phosphate O-acyltransferase (EC 2.3.1.51), encoded by HMPREF9412_RS27815.
- CTP + H+ + 1,2-diisoheptadecanoyl-sn-glycerol 3-phosphate (15-methyl-hexadecanoyl, iso-C17) → CDP-1,2-diisoheptadecanoylglycerol (15-methyl-hexadecanoyl, iso-C17) + Diphosphate in the cytoplasm. isoheptadecanoyl-phosphatidate cytidylyltransferase (EC 2.7.7.41), encoded by HMPREF9412_RS25590 or HMPREF9412_RS09345.
- CDP-1,2-diisoheptadecanoylglycerol (15-methyl-hexadecanoyl, iso-C17) + Glycerol 3-phosphate → CMP + H+ + Phosphatidylglycerophosphate (15-methyl-hexadecanoyl, iso-C17) in the cytoplasm. isoheptadecanoyl-CDPdiacylglycerolsn-glycerol-3-phosphate 3-phosphatidyltransferase (EC 2.7.8.5), encoded by HMPREF9412_RS00670 or HMPREF9412_RS03070.
- H2O + Phosphatidylglycerophosphate (15-methyl-hexadecanoyl, iso-C17) → Phosphatidylglycerol (15-methyl-hexadecanoyl, iso-C17) + phosphate in the cytoplasm. isoheptadecanoyl-Phosphatidylglycerophosphate phosphohydrolase (EC 3.1.3.27), no gene assigned.
- CDP-1,2-diisoheptadecanoylglycerol (15-methyl-hexadecanoyl, iso-C17) + L-serine → CMP + H+ + Phosphatidylserine (15-methyl-hexadecanoyl, iso-C17) in the cytoplasm. isoheptadecanoyl-CDPdiacylglycerol-serine O-phosphatidyltransferase (EC 2.7.8.8), encoded by HMPREF9412_RS25305.
- H+ + Phosphatidylserine (15-methyl-hexadecanoyl, iso-C17) → CO2 + Phosphatidylethanolamine (15-methyl-hexadecanoyl, iso-C17) in the cytoplasm. isoheptadecanoyl-phosphatidylserine decarboxylase (EC 4.1.1.65), encoded by HMPREF9412_RS25070.
- CTP + Glycerol 3-phosphate + H+ → CDPglycerol + Diphosphate in the cytoplasm. glycerol-3-phosphate cytidylyltransferase (EC 2.7.7.39), no gene assigned.
- Glycerol 3-phosphate + NADP+ → Dihydroxyacetone phosphate + H+ + NADPH in the cytoplasm. glycerol-3-phosphate dehydrogenase (NADP) (EC 1.1.1.94), encoded by HMPREF9412_RS27795.
- Glycerol 3-phosphate + Ubiquinone-8 → Dihydroxyacetone phosphate + Ubiquinol-8 in the cytoplasm. glycerol-3-phosphate dehydrogenase (ubiquinone-8) (EC 1.1.99.5), encoded by HMPREF9412_RS02740 or HMPREF9412_RS20165.
- Glycerol 3-phosphate + Menaquinone 8 → Dihydroxyacetone phosphate + Menaquinol 8 in the cytoplasm. glycerol-3-phosphate dehydrogenase (menaquinone-8) (EC 1.1.99.5), encoded by HMPREF9412_RS20165 or HMPREF9412_RS02740.
- 2-Demethylmenaquinone 8 + Glycerol 3-phosphate → 2-Demethylmenaquinol 8 + Dihydroxyacetone phosphate in the cytoplasm. glycerol-3-phosphate dehydrogenase (demethylmenaquinone-8) (EC 1.1.99.5), encoded by HMPREF9412_RS20165 or HMPREF9412_RS02740.
- FAD + Glycerol 3-phosphate → Dihydroxyacetone phosphate + FADH2 in the cytoplasm. glycerol 3 phosphate dehydrogenase FAD irreversible, encoded by HMPREF9412_RS20165 or HMPREF9412_RS02740.
- CDP-1,2-dioctadecanoylglycerol + L-serine → CMP + H+ + phosphatidylserine (dioctadecanoyl, n-C18:0) in the cytoplasm. Phosphatidylserine syntase (n-C18:0) (EC 2.7.8.8), encoded by HMPREF9412_RS25305.
- H+ + phosphatidylserine (dioctadecanoyl, n-C18:0) → CO2 + phosphatidylethanolamine (dioctadecanoyl, n-C18:0) in the cytoplasm. Phosphatidylserine decarboxylase (n-C18:0) (EC 4.1.1.65), encoded by HMPREF9412_RS25070.
- 1,2-Dianteisopentadecanoyl-sn-glycerol + UDPglucose ⇌ H+ + Monoglucosyl-1,2 dianteisopentadecanoylglycerol + UDP in the cytoplasm. anteisopentadecanoyl-UDP-glucosyltransferase (monoglucosyl), encoded by HMPREF9412_RS29540 or HMPREF9412_RS05710 or HMPREF9412_RS00780.
- Monoglucosyl-1,2 dianteisopentadecanoylglycerol + UDPglucose ⇌ Diglucosyl-1,2 dianteisopentadecanoylglycerol + H+ + UDP in the cytoplasm. anteisopentadecanoyl-UDP-glucosyltransferase (diglucosyl), encoded by HMPREF9412_RS00780 or HMPREF9412_RS05710 or HMPREF9412_RS29540.
- 1,2-Diacyl-sn-glycerol (didodecanoyl, n-C12:0) + ATP → ADP + H+ + 1,2-didodecanoyl-sn-glycerol 3-phosphate in the cytoplasm. diacylglycerol kinase (n-C12:0) (EC 2.7.1.107), encoded by HMPREF9412_RS07320.
- 1,2-Diacyl-sn-glycerol (ditetradecanoyl, n-C14:0) + ATP → ADP + H+ + 1,2-ditetradecanoyl-sn-glycerol 3-phosphate in the cytoplasm. diacylglycerol kinase (n-C14:0) (EC 2.7.1.107), encoded by HMPREF9412_RS07320.
- 1,2-Diacyl-sn-glycerol (ditetradec-7-enoyl, n-C14:1) + ATP → ADP + H+ + 1,2-ditetradec-7-enoyl-sn-glycerol 3-phosphate in the cytoplasm. diacylglycerol kinase (n-C14:1) (EC 2.7.1.107), encoded by HMPREF9412_RS07320.
- 1,2-Diacyl-sn-glycerol (dihexadecanoyl, n-C16:0) + ATP → ADP + H+ + 1,2-dihexadecanoyl-sn-glycerol 3-phosphate in the cytoplasm. diacylglycerol kinase (n-C16:0) (EC 2.7.1.107), encoded by HMPREF9412_RS07320.
- 1,2-Diacyl-sn-glycerol (dihexadec-9-enoyl, n-C16:1) + ATP → ADP + H+ + 1,2-dihexadec-9-enoyl-sn-glycerol 3-phosphate in the cytoplasm. diacylglycerol kinase (n-C16:1) (EC 2.7.1.107), encoded by HMPREF9412_RS07320.
- 1,2-Diacyl-sn-glycerol (dioctadecanoyl, n-C18:0) + ATP → ADP + H+ + 1,2-dioctadecanoyl-sn-glycerol 3-phosphate in the cytoplasm. diacylglycerol kinase (n-C18:0) (EC 2.7.1.107), encoded by HMPREF9412_RS07320.
- 1,2-Diacyl-sn-glycerol (dioctadec-11-enoyl, n-C18:1) + ATP → ADP + H+ + 1,2-dioctadec-11-enoyl-sn-glycerol 3-phosphate in the cytoplasm. diacylglycerol kinase (n-C18:1) (EC 2.7.1.107), encoded by HMPREF9412_RS07320.
- sn-Glycero-3-phosphocholine + H2O → Choline + Glycerol 3-phosphate + H+ in the cytoplasm. Glycerophosphodiester Phosphodiesterase (Glycerophosphocholine) (EC 3.1.4.2, 3.1.4.46), encoded by HMPREF9412_RS21875 or HMPREF9412_RS04170 or HMPREF9412_RS06570 or HMPREF9412_RS20630 or HMPREF9412_RS09275 or HMPREF9412_RS21055 or HMPREF9412_RS28845 or HMPREF9412_RS07205 or HMPREF9412_RS27015 or HMPREF9412_RS09040.
- 1,2-Dianteisoheptadecanoyl-sn-glycerol + ATP → ADP + H+ + 1,2-dianteisoheptadecanoyl-sn-glycerol 3-phosphate (14-methyl-hexadecanoyl, anteiso-C17) in the cytoplasm. anteisoheptadecanoyl-Diacylglycerol kinase (EC 2.7.1.107), encoded by HMPREF9412_RS07320.
- 1,2-Dianteisopentadecanoyl-sn-glycerol + ATP → ADP + H+ + 1,2-dianteisopentadecanoyl-sn-glycerol 3-phosphate (12-methyl-tetradecanoyl, anteiso-C15) in the cytoplasm. anteisopentadecanoyl-Diacylglycerol kinase (EC 2.7.1.107), encoded by HMPREF9412_RS07320.
- 1,2-Diisoheptadecanoyl-sn-glycerol + ATP → ADP + H+ + 1,2-diisoheptadecanoyl-sn-glycerol 3-phosphate (15-methyl-hexadecanoyl, iso-C17) in the cytoplasm. isoheptadecanoyl-Diacylglycerol kinase (EC 2.7.1.107), encoded by HMPREF9412_RS07320.
- 1,2-Diisohexadecanoyl-sn-glycerol + ATP → ADP + H+ + 1,2-diisohexadecanoyl-sn-glycerol 3-phosphate (14-methyl-pentadecanoyl, iso-C16) in the cytoplasm. isohexadecanoyl-Diacylglycerol kinase (EC 2.7.1.107), encoded by HMPREF9412_RS07320.
- 1,2-Diisopentadecanoyl-sn-glycerol + ATP → ADP + H+ + 1,2-diisopentadecanoyl-sn-glycerol 3-phosphate (13-methyl-tetradecanoyl, iso-C15) in the cytoplasm. isopentadecanoyl-Diacylglycerol kinase (EC 2.7.1.107), encoded by HMPREF9412_RS07320.
- 1,2-Diisotetradecanoyl-sn-glycerol + ATP → ADP + H+ + 1,2-diisotetradecanoyl-sn-glycerol 3-phosphate (12-methyl-tridecanoyl, iso-C14) in the cytoplasm. isotetradecanoyl-Diacylglycerol kinase (EC 2.7.1.107), encoded by HMPREF9412_RS07320.
- 1-Acyl-sn-glycero-3-phosphoethanolamine (n-C12:0) + H2O → laurate + sn-Glycero-3-phosphoethanolamine + H+ in the cytoplasm. Lysophospholipase L1 (2-acylglycerophosphoethanolamine, n-C12:0) (EC 3.1.1.5), encoded by HMPREF9412_RS00810.
- sn-Glycero-3-phosphoethanolamine + H2O → Ethanolamine + Glycerol 3-phosphate + H+ in the cytoplasm. Glycerophosphodiester phosphodiesterase (Glycerophosphoethanolamine) (EC 3.1.4.46), encoded by HMPREF9412_RS28845 or HMPREF9412_RS21055 or HMPREF9412_RS07205 or HMPREF9412_RS27015 or HMPREF9412_RS09040 or HMPREF9412_RS04170 or HMPREF9412_RS21875 or HMPREF9412_RS20630 or HMPREF9412_RS06570 or HMPREF9412_RS09275.
- 1-Acyl-sn-glycero-3-phosphoethanolamine (n-C14:0) + H2O → sn-Glycero-3-phosphoethanolamine + H+ + tetradecanoate (n-C14:0) in the cytoplasm. Lysophospholipase L1 (2-acylglycerophosphoethanolamine, n-C14:0) (EC 3.1.1.5), encoded by HMPREF9412_RS00810.
- 1-Acyl-sn-glycero-3-phosphoethanolamine (n-C14:1) + H2O → sn-Glycero-3-phosphoethanolamine + H+ + tetradecenoate (n-C14:1) in the cytoplasm. Lysophospholipase L1 (2-acylglycerophosphoethanolamine, n-C14:1) (EC 3.1.1.5), encoded by HMPREF9412_RS00810.
- 1-Acyl-sn-glycero-3-phosphoethanolamine (n-C16:0) + H2O → sn-Glycero-3-phosphoethanolamine + H+ + Hexadecanoate (n-C16:0) in the cytoplasm. Lysophospholipase L1 (2-acylglycerophosphoethanolamine, n-C16:0) (EC 3.1.1.5), encoded by HMPREF9412_RS00810.
- 1-Acyl-sn-glycero-3-phosphoethanolamine (n-C16:1) + H2O → sn-Glycero-3-phosphoethanolamine + H+ + Hexadecenoate (n-C16:1) in the cytoplasm. Lysophospholipase L1 (2-acylglycerophosphoethanolamine, n-C16:1) (EC 3.1.1.5), encoded by HMPREF9412_RS00810.
- 1-Acyl-sn-glycero-3-phosphoethanolamine (n-C18:0) + H2O → sn-Glycero-3-phosphoethanolamine + H+ + octadecanoate (n-C18:0) in the cytoplasm. Lysophospholipase L1 (2-acylglycerophosphoethanolamine, n-C18:0) (EC 3.1.1.5), encoded by HMPREF9412_RS00810.
- 1-Acyl-sn-glycero-3-phosphoethanolamine (n-C18:1) + H2O → sn-Glycero-3-phosphoethanolamine + H+ + octadecenoate (n-C18:1) in the cytoplasm. Lysophospholipase L1 (2-acylglycerophosphoethanolamine, n-C18:1) (EC 3.1.1.5), encoded by HMPREF9412_RS00810.
- 1-Acyl-sn-glycero-3-phosphoglycerol (n-C12:0) + H2O → laurate + Glycerophosphoglycerol + H+ in the cytoplasm. Lysophospholipase L1 (2-acylglycerophosphoglycerol, n-C12:0) (EC 3.1.1.5), encoded by HMPREF9412_RS00810.
- Glycerophosphoglycerol + H2O → Glycerol 3-phosphate + Glycerol + H+ in the cytoplasm. Glycerophosphodiester phosphodiesterase (Glycerophosphoglycerol) (EC 3.1.4.46), encoded by HMPREF9412_RS21055 or HMPREF9412_RS28845 or HMPREF9412_RS09040 or HMPREF9412_RS07205 or HMPREF9412_RS27015 or HMPREF9412_RS20630 or HMPREF9412_RS06570 or HMPREF9412_RS04170 or HMPREF9412_RS21875 or HMPREF9412_RS09275.
- 1-Acyl-sn-glycero-3-phosphoglycerol (n-C14:0) + H2O → Glycerophosphoglycerol + H+ + tetradecanoate (n-C14:0) in the cytoplasm. Lysophospholipase L1 (2-acylglycerophosphoglycerol, n-C14:0) (EC 3.1.1.5), encoded by HMPREF9412_RS00810.
- 1-Acyl-sn-glycero-3-phosphoglycerol (n-C14:1) + H2O → Glycerophosphoglycerol + H+ + tetradecenoate (n-C14:1) in the cytoplasm. Lysophospholipase L1 (2-acylglycerophosphoglycerol, n-C14:1) (EC 3.1.1.5), encoded by HMPREF9412_RS00810.
- 1-Acyl-sn-glycero-3-phosphoglycerol (n-C16:0) + H2O → Glycerophosphoglycerol + H+ + Hexadecanoate (n-C16:0) in the cytoplasm. Lysophospholipase L1 (2-acylglycerophosphoglycerol, n-C16:0) (EC 3.1.1.5), encoded by HMPREF9412_RS00810.
- 1-Acyl-sn-glycero-3-phosphoglycerol (n-C16:1) + H2O → Glycerophosphoglycerol + H+ + Hexadecenoate (n-C16:1) in the cytoplasm. Lysophospholipase L1 (2-acylglycerophosphoglycerol, n-C16:1) (EC 3.1.1.5), encoded by HMPREF9412_RS00810.
- 1-Acyl-sn-glycero-3-phosphoglycerol (n-C18:0) + H2O → Glycerophosphoglycerol + H+ + octadecanoate (n-C18:0) in the cytoplasm. Lysophospholipase L1 (2-acylglycerophosphoglycerol, n-C18:0) (EC 3.1.1.5), encoded by HMPREF9412_RS00810.
- 1-Acyl-sn-glycero-3-phosphoglycerol (n-C18:1) + H2O → Glycerophosphoglycerol + H+ + octadecenoate (n-C18:1) in the cytoplasm. Lysophospholipase L1 (2-acylglycerophosphoglycerol, n-C18:1) (EC 3.1.1.5), encoded by HMPREF9412_RS00810.
- 2-dodecanoyl-sn-glycerol 3-phosphate + H2O → laurate + Glycerol 3-phosphate + 2 H+ in the cytoplasm. Lysophospholipase L2 (2-acylglycerophosphotidate, n-C12:0) (EC 3.1.1.5), encoded by HMPREF9412_RS00810.
- 2-tetradecanoyl-sn-glycerol 3-phosphate + H2O → Glycerol 3-phosphate + 2 H+ + tetradecanoate (n-C14:0) in the cytoplasm. Lysophospholipase L2 (2-acylglycerophosphotidate, n-C14:0) (EC 3.1.1.5), encoded by HMPREF9412_RS00810.
- 2-tetradec-7-enoyl-sn-glycerol 3-phosphate + H2O → Glycerol 3-phosphate + 2 H+ + tetradecenoate (n-C14:1) in the cytoplasm. Lysophospholipase L2 (2-acylglycerophosphotidate, n-C14:1) (EC 3.1.1.5), encoded by HMPREF9412_RS00810.
- 2-hexadecanoyl-sn-glycerol 3-phosphate + H2O → Glycerol 3-phosphate + 2 H+ + Hexadecanoate (n-C16:0) in the cytoplasm. Lysophospholipase L2 (2-acylglycerophosphotidate, n-C16:0) (EC 3.1.1.5), encoded by HMPREF9412_RS00810.
- 2-hexadec-9-enoyl-sn-glycerol 3-phosphate + H2O → Glycerol 3-phosphate + 2 H+ + Hexadecenoate (n-C16:1) in the cytoplasm. Lysophospholipase L2 (2-acylglycerophosphotidate, n-C16:1) (EC 3.1.1.5), encoded by HMPREF9412_RS00810.
- 2-octadecanoyl-sn-glycerol 3-phosphate + H2O → Glycerol 3-phosphate + 2 H+ + octadecanoate (n-C18:0) in the cytoplasm. Lysophospholipase L2 (2-acylglycerophosphotidate, n-C18:0) (EC 3.1.1.5), encoded by HMPREF9412_RS00810.
- 2-octadec-11-enoyl-sn-glycerol 3-phosphate + H2O → Glycerol 3-phosphate + 2 H+ + octadecenoate (n-C18:1) in the cytoplasm. Lysophospholipase L2 (2-acylglycerophosphotidate, n-C18:1) (EC 3.1.1.5), encoded by HMPREF9412_RS00810.
- 2-Acyl-sn-glycero-3-phosphoethanolamine (n-C12:0) + H2O → laurate + sn-Glycero-3-phosphoethanolamine + H+ in the cytoplasm. Lysophospholipase L2 (2-acylglycerophosphoethanolamine, n-C12:0) (EC 3.1.1.5), encoded by HMPREF9412_RS00810.
- 2-Acyl-sn-glycero-3-phosphoethanolamine (n-C14:0) + H2O → sn-Glycero-3-phosphoethanolamine + H+ + tetradecanoate (n-C14:0) in the cytoplasm. Lysophospholipase L2 (2-acylglycerophosphoethanolamine, n-C14:0) (EC 3.1.1.5), encoded by HMPREF9412_RS00810.
- 2-Acyl-sn-glycero-3-phosphoethanolamine (n-C14:1) + H2O → sn-Glycero-3-phosphoethanolamine + H+ + tetradecenoate (n-C14:1) in the cytoplasm. Lysophospholipase L2 (2-acylglycerophosphoethanolamine, n-C14:1) (EC 3.1.1.5), encoded by HMPREF9412_RS00810.
- 2-Acyl-sn-glycero-3-phosphoethanolamine (n-C16:0) + H2O → sn-Glycero-3-phosphoethanolamine + H+ + Hexadecanoate (n-C16:0) in the cytoplasm. Lysophospholipase L2 (2-acylglycerophosphoethanolamine, n-C16:0) (EC 3.1.1.5), encoded by HMPREF9412_RS00810.
- 2-Acyl-sn-glycero-3-phosphoethanolamine (n-C16:1) + H2O → sn-Glycero-3-phosphoethanolamine + H+ + Hexadecenoate (n-C16:1) in the cytoplasm. Lysophospholipase L2 (2-acylglycerophosphoethanolamine, n-C16:1) (EC 3.1.1.5), encoded by HMPREF9412_RS00810.
- 2-Acyl-sn-glycero-3-phosphoethanolamine (n-C18:0) + H2O → sn-Glycero-3-phosphoethanolamine + H+ + octadecanoate (n-C18:0) in the cytoplasm. Lysophospholipase L2 (2-acylglycerophosphoethanolamine, n-C18:0) (EC 3.1.1.5), encoded by HMPREF9412_RS00810.
- 2-Acyl-sn-glycero-3-phosphoethanolamine (n-C18:1) + H2O → sn-Glycero-3-phosphoethanolamine + H+ + octadecenoate (n-C18:1) in the cytoplasm. Lysophospholipase L2 (2-acylglycerophosphoethanolamine, n-C18:1) (EC 3.1.1.5), encoded by HMPREF9412_RS00810.
- 2-Acyl-sn-glycero-3-phosphoglycerol (n-C12:0) + H2O → laurate + Glycerophosphoglycerol + H+ in the cytoplasm. Lysophospholipase L2 (2-acylglycerophosphoglycerol, n-C12:0) (EC 3.1.1.5), encoded by HMPREF9412_RS00810.
- 2-Acyl-sn-glycero-3-phosphoglycerol (n-C14:0) + H2O → Glycerophosphoglycerol + H+ + tetradecanoate (n-C14:0) in the cytoplasm. Lysophospholipase L2 (2-acylglycerophosphoglycerol, n-C14:0) (EC 3.1.1.5), encoded by HMPREF9412_RS00810.
- 2-Acyl-sn-glycero-3-phosphoglycerol (n-C14:1) + H2O → Glycerophosphoglycerol + H+ + tetradecenoate (n-C14:1) in the cytoplasm. Lysophospholipase L2 (2-acylglycerophosphoglycerol, n-C14:1) (EC 3.1.1.5), encoded by HMPREF9412_RS00810.
- 2-Acyl-sn-glycero-3-phosphoglycerol (n-C16:0) + H2O → Glycerophosphoglycerol + H+ + Hexadecanoate (n-C16:0) in the cytoplasm. Lysophospholipase L2 (2-acylglycerophosphoglycerol, n-C16:0) (EC 3.1.1.5), encoded by HMPREF9412_RS00810.
- 2-Acyl-sn-glycero-3-phosphoglycerol (n-C16:1) + H2O → Glycerophosphoglycerol + H+ + Hexadecenoate (n-C16:1) in the cytoplasm. Lysophospholipase L2 (2-acylglycerophosphoglycerol, n-C16:1) (EC 3.1.1.5), encoded by HMPREF9412_RS00810.
- 2-Acyl-sn-glycero-3-phosphoglycerol (n-C18:0) + H2O → Glycerophosphoglycerol + H+ + octadecanoate (n-C18:0) in the cytoplasm. Lysophospholipase L2 (2-acylglycerophosphoglycerol, n-C18:0) (EC 3.1.1.5), encoded by HMPREF9412_RS00810.
- 2-Acyl-sn-glycero-3-phosphoglycerol (n-C18:1) + H2O → Glycerophosphoglycerol + H+ + octadecenoate (n-C18:1) in the cytoplasm. Lysophospholipase L2 (2-acylglycerophosphoglycerol, n-C18:1) (EC 3.1.1.5), encoded by HMPREF9412_RS00810.